One subsystem of SRR9274882.asm1 (Gibbons-Lab/2021_microbiome_course_data), a genome-scale metabolic model of an organism or community that the file does not name: 3 reactions.
The model file names no subsystems; reactions are grouped by the subsystem or pathway that their identifiers have in BiGG, VMH, KEGG or MetaCyc, so a group may be only a fragment of its pathway.

reaction | equation | compartment | EC | gene rule | PMID
FMNH2 dependent monooxygenase | Reduced FMN + O2 + Taurine -> Aminoacetaldehyde + FMN C17H19N4O9P + H2O + H+ + Sulfite | cytosol | - | - | -
Metanesulfonate reductase  NADPH2 | Methanethiol + 3 H2O + 3 Nicotinamide adenine dinucleotide phosphate <-> 4 H+ + Methanesulfonate + 3 Nicotinamide adenine dinucleotide phosphate - reduced | cytosol | 1.8.2.2 | - | -
PAPSSH | 2 H+ + Adenosine 3',5'-bisphosphate + Sulfate <-> H2O + 3'-Phosphoadenylyl sulfate | cytosol | 3.6.2.2 | - | -

Subsystem: Sulfur metabolism